Biosynthesis of nucleotide sugars - Candidatus Phaeomarinibacter ectocarpi
KEGG pathway pect01250
Organism: Candidatus Phaeomarinibacter ectocarpi (Prokaryotes > Bacteria > Alphaproteobacteria > Phaeomarinibacter)
Genes are placed on KEGG's reference pathway by orthology. The organism may not use every step.
Only part of this genome's gene assignments is listed here.
Class: Pathway map

## UDP-MurNAc biosynthesis, Fru-6P => UDP-MurNAc (module M00995, complete in this genome)
1. D-Fructose 6-phosphate => D-Glucosamine 6-phosphate. L-Glutamine + D-Fructose 6-phosphate <=> L-Glutamate + D-Glucosamine 6-phosphate (R00768, EC 2.6.1.16). Catalysed by glutamine---fructose-6-phosphate transaminase (isomerizing): BN1012_Phect2950.
2. D-Glucosamine 6-phosphate => alpha-D-Glucosamine 1-phosphate. alpha-D-Glucosamine 1-phosphate <=> D-Glucosamine 6-phosphate (R02060, EC 5.4.2.10). Catalysed by phosphoglucosamine mutase: BN1012_Phect684.
3. alpha-D-Glucosamine 1-phosphate => N-Acetyl-alpha-D-glucosamine 1-phosphate. Acetyl-CoA + alpha-D-Glucosamine 1-phosphate <=> CoA + N-Acetyl-alpha-D-glucosamine 1-phosphate (R05332, EC 2.3.1.157). Catalysed by bifunctional UDP-N-acetylglucosamine pyrophosphorylase / glucosamine-1-phosphate N-acetyltransferase: BN1012_Phect2951.
4. N-Acetyl-alpha-D-glucosamine 1-phosphate => UDP-N-acetyl-alpha-D-glucosamine. UTP + N-Acetyl-alpha-D-glucosamine 1-phosphate <=> Diphosphate + UDP-N-acetyl-alpha-D-glucosamine (R00416, EC 2.7.7.23). Catalysed by bifunctional UDP-N-acetylglucosamine pyrophosphorylase / glucosamine-1-phosphate N-acetyltransferase: BN1012_Phect2951.
5. UDP-N-acetyl-alpha-D-glucosamine => UDP-N-acetyl-3-(1-carboxyvinyl)-D-glucosamine. Phosphoenolpyruvate + UDP-N-acetyl-alpha-D-glucosamine <=> UDP-N-acetyl-3-(1-carboxyvinyl)-D-glucosamine + Orthophosphate (R00660, EC 2.5.1.7). Catalysed by UDP-N-acetylglucosamine 1-carboxyvinyltransferase: BN1012_Phect2045.
6. UDP-N-acetyl-3-(1-carboxyvinyl)-D-glucosamine => UDP-N-acetylmuramate. UDP-N-acetylmuramate + NAD+ <=> UDP-N-acetyl-3-(1-carboxyvinyl)-D-glucosamine + NADH + H+ (R03191, EC 1.3.1.98). Catalysed by UDP-N-acetylmuramate dehydrogenase: BN1012_Phect463. Alternatively: UDP-N-acetylmuramate + NADP+ <=> UDP-N-acetyl-3-(1-carboxyvinyl)-D-glucosamine + NADPH + H+ (R03192, EC 1.3.1.98). Catalysed by UDP-N-acetylmuramate dehydrogenase: BN1012_Phect463.

## ADP-LDmanHep biosynthesis, sedoheptulose-7P => ADP-LDmanHep (module M00064, complete in this genome)
1. Sedoheptulose 7-phosphate <=> D-glycero-beta-D-manno-Heptose 7-phosphate (R05645, EC 5.3.1.28). Catalysed by D-sedoheptulose 7-phosphate isomerase: BN1012_Phect1091, BN1012_Phect1135.
2. D-glycero-beta-D-manno-Heptose 7-phosphate => D-glycero-beta-D-manno-Heptose 1,7-bisphosphate. ATP + D-glycero-beta-D-manno-Heptose 7-phosphate <=> ADP + D-glycero-beta-D-manno-Heptose 1,7-bisphosphate (R05646, EC 2.7.1.167). Catalysed by D-beta-D-heptose 7-phosphate kinase / D-beta-D-heptose 1-phosphate adenosyltransferase: BN1012_Phect21.
3. D-glycero-beta-D-manno-Heptose 1,7-bisphosphate => D-glycero-beta-D-manno-Heptose 1-phosphate. D-glycero-beta-D-manno-Heptose 1,7-bisphosphate + H2O <=> D-glycero-beta-D-manno-Heptose 1-phosphate + Orthophosphate (R05647, EC 3.1.3.82). Catalysed by D-glycero-D-manno-heptose 1,7-bisphosphate phosphatase: BN1012_Phect1092, BN1012_Phect1149.
4. D-glycero-beta-D-manno-Heptose 1-phosphate => ADP-D-glycero-beta-D-manno-heptose. ATP + D-glycero-beta-D-manno-Heptose 1-phosphate <=> Diphosphate + ADP-D-glycero-beta-D-manno-heptose (R05644, EC 2.7.7.70). Catalysed by D-beta-D-heptose 7-phosphate kinase / D-beta-D-heptose 1-phosphate adenosyltransferase: BN1012_Phect21.
5. ADP-D-glycero-beta-D-manno-heptose <=> ADP-L-glycero-beta-D-manno-heptose (R05176, EC 5.1.3.20). Catalysed by ADP-L-glycero-D-manno-heptose 6-epimerase: BN1012_Phect20.

## GDP-Man biosynthesis, Fru-6P => GDP-Man (module M01000, complete in this genome)
1. D-Fructose 6-phosphate <=> D-Mannose 6-phosphate. D-Mannose 6-phosphate <=> D-Fructose 6-phosphate (R00772, EC 5.3.1.8). Catalysed by mannose-1-phosphate guanylyltransferase / mannose-6-phosphate isomerase: BN1012_Phect836.
2. D-Mannose 6-phosphate <=> D-Mannose 1-phosphate (R01818, EC 5.4.2.8). Catalysed by phosphomannomutase / phosphoglucomutase: BN1012_Phect2517.
3. D-Mannose 1-phosphate => GDP-mannose. GTP + D-Mannose 1-phosphate <=> Diphosphate + GDP-mannose (R00885, EC 2.7.7.13). Catalysed by mannose-1-phosphate guanylyltransferase / mannose-6-phosphate isomerase: BN1012_Phect836.

## GDP-L-Fuc biosynthesis, GDP-Man => GDP-L-Fuc (module M01016, complete in this genome)
1. GDP-mannose => GDP-4-dehydro-6-deoxy-D-mannose. GDP-mannose <=> GDP-4-dehydro-6-deoxy-D-mannose + H2O (R00888, EC 4.2.1.47). Catalysed by GDPmannose 4,6-dehydratase: BN1012_Phect879.
2. GDP-4-dehydro-6-deoxy-D-mannose => GDP-L-fucose. GDP-L-fucose + NADP+ <=> GDP-4-dehydro-6-deoxy-D-mannose + NADPH + H+ (R05692, EC 1.1.1.271). Catalysed by GDP-L-fucose synthase: BN1012_Phect850.

## UDP-GlcA/GalA biosynthesis, UDP-Glc => UDP-GlcA => UDP-GalA (module M00999, complete in this genome)
1. UDP-glucose => UDP-glucuronate. UDP-glucose + H2O + 2 NAD+ <=> UDP-glucuronate + 2 NADH + 2 H+ (R00286, EC 1.1.1.22). Catalysed by UDPglucose 6-dehydrogenase: BN1012_Phect1098, BN1012_Phect834.
2. UDP-glucuronate <=> UDP-D-galacturonate (R01385, EC 5.1.3.6). Catalysed by UDP-glucuronate 4-epimerase: BN1012_Phect1083.

## UDP-Galf biosynthesis, UDP-Glc => UDP-Galf (module M01004, complete in this genome)
1. UDP-glucose <=> UDP-alpha-D-galactose (R00291, EC 5.1.3.2). Catalysed by UDP-glucose 4-epimerase: BN1012_Phect1095, BN1012_Phect1099, BN1012_Phect1131, BN1012_Phect857, BN1012_Phect878.
2. UDP-alpha-D-galactose <=> UDP-alpha-D-galactofuranose (R00505, EC 5.4.99.9). Catalysed by UDP-galactopyranose mutase: BN1012_Phect1100.

## CMP-KDO biosynthesis, ribulose-5P => CMP-KDO (module M00063, partly present)
1. D-Ribulose 5-phosphate => D-Arabinose 5-phosphate. D-Arabinose 5-phosphate <=> D-Ribulose 5-phosphate (R01530, EC 5.3.1.13). Catalysed by arabinose-5-phosphate isomerase: BN1012_Phect1731.
2. D-Arabinose 5-phosphate => 3-Deoxy-D-manno-octulosonate 8-phosphate. 3-Deoxy-D-manno-octulosonate 8-phosphate + Orthophosphate <=> Phosphoenolpyruvate + D-Arabinose 5-phosphate + H2O (R03254, EC 2.5.1.55). Catalysed by 2-dehydro-3-deoxyphosphooctonate aldolase (KDO 8-P synthase): BN1012_Phect2814.
3. 3-Deoxy-D-manno-octulosonate 8-phosphate => 3-Deoxy-D-manno-octulosonate. Reaction R03350.
4. 3-Deoxy-D-manno-octulosonate => CMP-3-deoxy-D-manno-octulosonate. CTP + 3-Deoxy-D-manno-octulosonate <=> Diphosphate + CMP-3-deoxy-D-manno-octulosonate (R03351, EC 2.7.7.38). Catalysed by 3-deoxy-manno-octulosonate cytidylyltransferase (CMP-KDO synthetase): BN1012_Phect77.

## UDP-MurNAc biosynthesis, anhMurNAc => UDP-MurNAc (module M00996, partly present)
1. 1,6-Anhydro-N-acetyl-beta-muramate => N-Acetylmuramic acid 6-phosphate. ATP + 1,6-Anhydro-N-acetyl-beta-muramate + H2O <=> ADP + N-Acetylmuramic acid 6-phosphate (R12755, EC 2.7.1.170). Catalysed by anhydro-N-acetylmuramic acid kinase: BN1012_Phect2713.
2. N-Acetylmuramic acid 6-phosphate => N-Acetylmuramate. Reaction R11785.
3. N-Acetylmuramate => N-Acetylmuramic acid alpha-1-phosphate. N-Acetylmuramate + ATP <=> N-Acetylmuramic acid alpha-1-phosphate + ADP (R11024, EC 2.7.1.221). Catalysed by N-acetylmuramate 1-kinase: BN1012_Phect1848.
4. N-Acetylmuramic acid alpha-1-phosphate => UDP-N-acetylmuramate. N-Acetylmuramic acid alpha-1-phosphate + UTP <=> UDP-N-acetylmuramate + Diphosphate (R11025, EC 2.7.7.99). Catalysed by N-acetyl-alpha-D-muramate 1-phosphate uridylyltransferase: BN1012_Phect1847.

## UDP-Glc biosynthesis, Glc => UDP-Glc (module M00549, partly present)
1. alpha-D-Glucose => alpha-D-Glucose 6-phosphate. Reaction R01786 or R02189.
2. alpha-D-Glucose 6-phosphate => D-Glucose 1-phosphate. D-Glucose 1-phosphate <=> alpha-D-Glucose 6-phosphate (R00959, EC 5.4.2.2). Catalysed by phosphomannomutase / phosphoglucomutase: BN1012_Phect2517.
3. D-Glucose 1-phosphate => UDP-glucose. UTP + D-Glucose 1-phosphate <=> Diphosphate + UDP-glucose (R00289, EC 2.7.7.9). Catalysed by UTP--glucose-1-phosphate uridylyltransferase: BN1012_Phect833.

## GDP-DDmanHep biosynthesis, sedoheptulose-7P => GDP-DDmanHep (module M01028, partly present)
1. Sedoheptulose 7-phosphate <=> D-glycero-alpha-D-manno-Heptose 7-phosphate (R09769, EC 5.3.1.28). Catalysed by D-sedoheptulose 7-phosphate isomerase: BN1012_Phect1091, BN1012_Phect1135.
2. D-glycero-alpha-D-manno-Heptose 7-phosphate => D-glycero-alpha-D-manno-Heptose 1,7-bisphosphate. Reaction R09770.
3. D-glycero-alpha-D-manno-Heptose 1,7-bisphosphate => D-glycero-alpha-D-manno-Heptose 1-phosphate. D-glycero-alpha-D-manno-Heptose 1,7-bisphosphate + H2O <=> D-glycero-alpha-D-manno-Heptose 1-phosphate + Orthophosphate (R09771, EC 3.1.3.83). Catalysed by D-glycero-D-manno-heptose 1,7-bisphosphate phosphatase: BN1012_Phect1092, BN1012_Phect1149.
4. D-glycero-alpha-D-manno-Heptose 1-phosphate => GDP-D-glycero-alpha-D-manno-heptose. Reaction R09772.

## CDP-Abe biosynthesis, Glc-1P => CDP-Abe (module M01030, partly present)
1. D-Glucose 1-phosphate => CDP-glucose. CTP + D-Glucose 1-phosphate <=> Diphosphate + CDP-glucose (R00956, EC 2.7.7.33). Catalysed by glucose-1-phosphate cytidylyltransferase: BN1012_Phect1116.
2. CDP-glucose => CDP-4-dehydro-6-deoxy-D-glucose. CDP-glucose <=> CDP-4-dehydro-6-deoxy-D-glucose + H2O (R02426, EC 4.2.1.45). Catalysed by CDP-glucose 4,6-dehydratase: BN1012_Phect1117.
3. CDP-4-dehydro-6-deoxy-D-glucose => CDP-4-dehydro-3,6-dideoxy-D-glucose. Reaction R03391 or R03392.
4. CDP-4-dehydro-3,6-dideoxy-D-glucose => CDP-abequose. Reaction R08711.

## UDP-GalNAcA biosynthesis, UDP-GlcNAc => UDP-GalNAcA (module M01036, partly present)
1. UDP-N-acetyl-alpha-D-glucosamine => UDP-N-acetyl-2-amino-2-deoxy-D-glucuronate. UDP-N-acetyl-alpha-D-glucosamine + 2 NAD+ + H2O <=> UDP-N-acetyl-2-amino-2-deoxy-D-glucuronate + 2 NADH + 2 H+ (R00421, EC 1.1.1.136). Catalysed by UDP-N-acetyl-D-glucosamine/UDP-N-acetyl-D-galactosamine dehydrogenase: BN1012_Phect1082.
2. UDP-N-acetyl-2-amino-2-deoxy-D-glucuronate <=> UDP-N-acetyl-D-galactosaminuronic acid. Reaction R08706.
3. From the substrate of step 1: UDP-N-acetyl-alpha-D-glucosamine <=> UDP-N-acetyl-D-galactosamine. Reaction R00418.
4. UDP-N-acetyl-D-galactosamine => UDP-N-acetyl-D-galactosaminuronic acid. UDP-N-acetyl-D-galactosamine + 2 NAD+ + H2O <=> UDP-N-acetyl-D-galactosaminuronic acid + 2 NADH + 2 H+ (R06894, EC 1.1.1.-). Catalysed by UDP-N-acetyl-D-glucosamine/UDP-N-acetyl-D-galactosamine dehydrogenase: BN1012_Phect1082.

## CMP-Leg5Ac7Ac biosynthesis, UDP-BacNAc4NAc => CMP-Leg5Ac7Ac (module M01011, partly present)
1. UDP-N,N'-diacetylbacillosamine => 2,4-Diacetamido-2,4,6-trideoxy-D-mannopyranose. UDP-N,N'-diacetylbacillosamine + H2O <=> UDP + 2,4-Diacetamido-2,4,6-trideoxy-D-mannopyranose (R10187, EC 3.2.1.184). Catalysed by GDP/UDP-N,N'-diacetylbacillosamine 2-epimerase (hydrolysing): BN1012_Phect355.
2. 2,4-Diacetamido-2,4,6-trideoxy-D-mannopyranose => N,N'-Diacetyllegionaminate. Reaction R10304.
3. N,N'-Diacetyllegionaminate => CMP-N,N'-diacetyllegionaminate. CTP + N,N'-Diacetyllegionaminate <=> CMP-N,N'-diacetyllegionaminate + Diphosphate (R10182, EC 2.7.7.82). Catalysed by CMP-N,N'-diacetyllegionaminic acid synthase: BN1012_Phect351.

## Further reactions
  dTDP-4-oxo-2,6-dideoxy-L-mannose => dTDP-3-O-methyl-4-oxo-2,6-dideoxy-L-mannose. S-Adenosyl-L-methionine + dTDP-4-oxo-2,6-dideoxy-L-mannose <=> S-Adenosyl-L-homocysteine + dTDP-3-O-methyl-4-oxo-2,6-dideoxy-L-mannose (R11041, EC 2.1.1.-). Catalysed by 3-O-methyltransferase: BN1012_Phect866.
  dTDP-4-oxo-6-deoxy-D-glucose <=> dTDP-4-dehydro-beta-L-rhamnose (R06514, EC 5.1.3.13). Catalysed by dTDP-4-dehydrorhamnose 3,5-epimerase: BN1012_Phect1133.
  UDP-glucuronate => UDP-D-xylose. UDP-glucuronate <=> UDP-D-xylose + CO2 (R01384, EC 4.1.1.35). Catalysed by UDP-glucuronate decarboxylase: BN1012_Phect846.
  UDP-N-acetyl-alpha-D-glucosamine <=> UDP-N-acetyl-D-mannosamine (R00420, EC 5.1.3.14). Catalysed by UDP-N-acetylglucosamine 2-epimerase (non-hydrolysing): BN1012_Phect1192.
  alpha-D-Glucose 6-phosphate <=> D-Fructose 6-phosphate (R13199, EC 5.3.1.9). Catalysed by glucose-6-phosphate isomerase: BN1012_Phect2170.
  UDP-L-arabinose <=> UDP-L-arabinofuranose (R09009, EC 5.4.99.9). Catalysed by UDP-galactopyranose mutase: BN1012_Phect1100.
  N-Acetyl-D-glucosamine => N-Acetyl-alpha-D-glucosamine 1-phosphate. N-Acetyl-D-glucosamine + ATP <=> N-Acetyl-alpha-D-glucosamine 1-phosphate + ADP (R08968, EC 2.7.1.162, 2.7.1.-). Catalysed by N-acetylmuramate 1-kinase: BN1012_Phect1848.
  D-Fructose => D-Fructose 6-phosphate. ATP + D-Fructose <=> ADP + D-Fructose 6-phosphate (R00760, EC 2.7.1.4). Catalysed by fructokinase: BN1012_Phect3228.

## Modules complete in this genome
  ADP-LDmanHep biosynthesis, sedoheptulose-7P => ADP-LDmanHep (M00064)
  UDP-GlcNAc biosynthesis, prokaryotes, Fru-6P => UDP-GlcNAc (M00909)
  UDP-MurNAc biosynthesis, Fru-6P => UDP-MurNAc (M00995)
  GDP-L-Fuc biosynthesis, GDP-Man => GDP-L-Fuc (M01016)
  UDP-GlcA/GalA biosynthesis, UDP-Glc => UDP-GlcA => UDP-GalA (M00999)
  UDP-Galf biosynthesis, UDP-Glc => UDP-Galf (M01004)
  GDP-Man biosynthesis, Fru-6P => GDP-Man (M01000)
